Pathway: Exopolysaccharide biosynthesis - Sinorhizobium fredii USDA 257
KEGG pathway sfd00543
Organism: Sinorhizobium fredii USDA 257 (Prokaryotes > Bacteria > Alphaproteobacteria > Sinorhizobium)
The steps and any description are KEGG's general ones. This genome's genes are matched to them by orthology.
Class: Metabolism > Glycan biosynthesis and metabolism

Extracellular polysaccharides or exopolysaccharides (EPS) are diverse macromolecules synthesized by microorganisms and secreted into the surrounding environment. Major parts of biofilms for bacterial communities are formed by exopolysaccharides, such as colonic acid, alginate, Psl polysaccharide, poly-N-acetyl-glucosamine and vibrio polysaccharide. Other examples of EPSs include amylovoran and stewartan in plant-pathogenic bacteria, as well as industrially used xanthan.

## Genes
* wcaL (USDA257_c15990): putative colanic acid biosynthesis glycosyltransferase WcaL [K16703; EC 2.4.-.-]
* cysE (USDA257_c35230): serine acetyltransferase CysE [K00640; EC 2.3.1.30]
* exoY (USDA257_c13780): exopolysaccharide production protein ExoY [K16566]
* exoA (USDA257_c13870): succinoglycan biosynthesis protein ExoA [K16557; EC 2.4.-.-]
* exoL (USDA257_c13860): succinoglycan biosynthesis protein ExoL [K16558; EC 2.-.-.-]
* exoM (USDA257_c13880): succinoglycan biosynthesis protein ExoM [K16556; EC 2.4.-.-]
* exoZ (USDA257_c13750): exopolysaccharide production protein ExoZ [K16568]
* exoO (USDA257_c13890): succinoglycan biosynthesis protein ExoO [K16555; EC 2.4.-.-]
* exoU1 (USDA257_c13800): succinoglycan biosynthesis protein ExoU [K16564; EC 2.4.-.-]
* exoU2 (USDA257_c17670): succinoglycan biosynthesis protein ExoU [K16564; EC 2.4.-.-]
